One subsystem of P.put_malonate (SBGlab/introduccion_a_FLYCOP), a genome-scale metabolic model of Pseudomonas putida KT2440: 5 reactions and 7 genes.
The model file names no subsystems; reactions are grouped by the subsystem or pathway that their identifiers have in BiGG, VMH, KEGG or MetaCyc, so a group may be only a fragment of its pathway.

1. Phenylpyruvate decarboxylase, EC 4.1.1.-, 4.1.1.43
   H+ + Phenylpyruvate → CO2 + Phenylacetaldehyde  (cytosol)

2. Cytochrome c reductase  pqq dependent
   2 Ferricytochrome c [cytosol] + Reduced pyrroloquinoline-quinone [periplasm] → 2 Ferrocytochrome c [cytosol] + Pyrroloquinoline-quinone [periplasm]
   Genes: PP_2675

3. Glycol dehydrogenase  forward rxn  ethanol   acetaldehyde
   Glycol + Pyrroloquinoline-quinone → Glycolaldehyde + Reduced pyrroloquinoline-quinone  (periplasm)
   Genes: PP_2674 or PP_2679

4. Phenethylamine pqq  oxidoreductase  deaminating
   H2O + Phenethylamine + Pyrroloquinoline-quinone → Ammonium + Phenylacetaldehyde + Reduced pyrroloquinoline-quinone  (periplasm)
   Genes: PP_3462 and PP_3461 and PP_3460 and PP_3459

5. PhenylethylalcoholPQQ oxidoreductase
   Phenylethyl alcohol + Pyrroloquinoline-quinone → Phenylacetaldehyde + Reduced pyrroloquinoline-quinone  (periplasm)
   Genes: PP_2674 or PP_2679

Subsystem: Aromatic Compounds Degradation, Phenylacetyl CoA Catabolom